Cysteine and methionine metabolism in Chlamydia trachomatis E/SW3
Subsystem of Path2Models BMID000000142535, a genome-scale metabolic model of Chlamydia trachomatis E/SW3. It holds 5 reactions and 6 genes.
The model assigns no subsystems; reactions are grouped by the KEGG pathway of their KEGG reaction, so a group may be only a fragment of its pathway. Arrows are two-way because the pipeline did not curate directions.

- ATP + L-aspartate(1-) <=> 4-phosphonato-L-aspartic acid(2-) + ADP in the intracellular. ATP:L-aspartate 4-phosphotransferase (EC 2.7.2.4), encoded by ESW3_3671 or MetaCyc_GJU4_383_MONOMER or MetaCyc_GJU4_713_MONOMER.
- H(+) + 4-phosphonato-L-aspartic acid(2-) + NADPH <=> L-aspartate 4-semialdehyde + NADP(+) + phosphate in the intracellular. L-Aspartate-4-semialdehyde:NADP+ oxidoreductase (phosphorylating) (EC 1.2.1.11), encoded by ESW3_3681 or MetaCyc_GJU4_384_MONOMER.
- H(+) + L-aspartate 4-semialdehyde + NADPH <=> L-homoserine zwitterion + NADP(+) in the intracellular. L-homoserine:NADP+ oxidoreductase (EC 1.1.1.3), encoded by MetaCyc_GJU4_383_MONOMER.
- L-methionine zwitterion + (6S)-5,6,7,8-tetrahydrofolate <=> homocysteine zwitterion + 5-methyltetrahydrofolate(2-) in the intracellular. 5-Methyltetrahydrofolate:L-homocysteine S-methyltransferase (EC 2.1.1.13, 2.1.1.14), no gene assigned.
- 2-oxoglutarate + L-cysteate(1-) <=> 3-sulfonatopyruvate(2-) + L-glutamate in the intracellular. L-cysteate:2-oxoglutarate aminotransferase (EC 2.6.1.1), encoded by MetaCyc_GJU4_672_MONOMER.